# ABC transporters - Streptococcus pneumoniae P1031 (serotype 1)
KEGG pathway spp02010
Organism: Streptococcus pneumoniae P1031 (serotype 1) (Prokaryotes > Bacteria > Bacilli > Streptococcus)
Genes are placed on KEGG's reference pathway by orthology. The organism may not use every step.
Class: Environmental Information Processing > Membrane transport

Interactions and regulation (reference wiring, genes placed by orthology)
* Key: -> activation, -| inhibition, => induced expression, =| repressed expression, --- binding, -+- dissociation, ..> indirect effect, -/- lost interaction, ... state change.
* Orthophosphate is linked to the complex of pstB3/pstB1/pstB2 + pstA2/pstA1 + pstC2/pstC1 + SPP_2139 [pstS]/SPP_1419 [pstS] (relation type not given)
* L-Glutamine is linked to the complex of SPP_1279 [glnQ] + SPP_1278 [glnH] (relation type not given)
* L-Aspartate/L-Glutamate/L-Glutamine is linked to the complex of SPP_0624 [peb1A] + SPP_0623 [peb1B]/SPP_0622 [peb1B] + SPP_0625 [peb1C] (relation type not given)
* Lipo-oligosaccharide is linked to the complex of SPP_1780 [nodI] + SPP_1779 [nodJ] (relation type not given)
* Spermidine/Putrescine is linked to the complex of SPP_1408 [potA] + SPP_1407 [potB] + SPP_1406 [potC] + SPP_1405 [potD] (relation type not given)
* Fe3+ is linked to the complex of SPP_1830 [afuC] + SPP_1829 [afuB] + SPP_1831 [afuA] (relation type not given)
* L-Cystine is linked to the complex of SPP_1480 [tcyC] + SPP_1481 [tcyB] + SPP_0217 [tcyA] (relation type not given)
* L-Arginine/L-Lysine/L-Histidine is linked to the complex of SPP_1413 [artP] + SPP_0830 [artQ] + SPP_0831 [artR] (relation type not given)
* Maltose/Maltodextrin is linked to SPP_1603 [msmX] (relation type not given)
* Betaine/Choline/L-Proline is linked to the complex of SPP_1862 [opuA] + SPP_1861 [opuC] (relation type not given)
* Galactose oligosaccharide/Cyclomaltodextrin/Maltodextrin is linked to the complex of SPP_1603 [msmX] + SPP_2164 [ganQ] + SPP_2163 [ganP] + SPP_2162 [cycB] (relation type not given)
* L-Lysine is linked to the complex of gltL + SPP_0484 [lysX1] (relation type not given)
* L-Valine/L-Leucine/L-Isoleucine is linked to the complex of SPP_0764 [livF] + SPP_0763 [livG] + SPP_0762 [livM] + SPP_0761 [livH] + SPP_0759 [livK] (relation type not given)
* Bacitracin is linked to the complex of SPP_0918 [braD] + SPP_0919 [braE] (relation type not given)
* Melibiose/Raffinose/Isomaltotriose is linked to the complex of SPP_1603 [msmX] + SPP_1901 [msmG] + SPP_1902 [msmF] + SPP_1903 [msmE] (relation type not given)
* Mannitol/D-Sorbitol is linked to SPP_1603 [msmX] (relation type not given)
* D-Methionine is linked to the complex of SPP_0220 [metN] + SPP_0221 [metI] + SPP_0218 [metQ] (relation type not given)
* Sucrose/Maltose/alpha,alpha-Trehalose is linked to SPP_1603 [msmX] (relation type not given)
* Aldotetraouronic acid is linked to the complex of SPP_0152 [lplC] + SPP_0151 [lplB] + SPP_0153 [lplA] (relation type not given)
* Oligopeptide is linked to the complex of SPP_1892 [oppF] + SPP_1893 [oppD] + SPP_1894 [oppC] + SPP_1895 [oppB] + SPP_0405 [oppA]/SPP_1550 [oppA]/SPP_1896 [oppA] (relation type not given)
* Cellobiose is linked to SPP_1603 [msmX] (relation type not given)
* alpha-1,5-L-Arabinobiose/alpha-1,5-L-Arabinotriose/alpha-1,5-L-Arabinotetraose is linked to SPP_1603 [msmX] (relation type not given)
* Chitobiose is linked to SPP_1603 [msmX] (relation type not given)
* Coelichelin/Fe-enterobactin is linked to the complex of SPP_1036 [fagD] + SPP_1037 [fepD] + SPP_1039 [fepC] + SPP_1038 [fepG] (relation type not given)
* D-Glucose/D-Mannose is linked to SPP_1603 [msmX] (relation type not given)
* Adenosine/Inosine/Uridine is linked to the complex of SPP_0851 [bmpA] + SPP_0854 [nupC] + SPP_0852 [nupA] + SPP_0853 [nupB] (relation type not given)
* Zinc cation is linked to the complex of SPP_2222 [znuC] + SPP_2221 [znuB] + SPP_1008 [znuA]/SPP_2220 [znuA] (relation type not given)
* Manganese/Zinc cation is linked to the complex of SPP_1667 [psaB] + SPP_1668 [psaC] + SPP_1669 [psaA] (relation type not given)
* Biotin is linked to SPP_0792 [bioY] (relation type not given)
* Biotin is linked to the complex of SPP_0510 [ecfT] group (SPP_0510 [ecfT], SPP_2271 [ecfT], SPP_0732 [ecfT], SPP_1458 [ecfT]) + SPP_2273 [ecfA1] + SPP_0792 [bioY] + SPP_2272 [ecfA2] (relation type not given)

Genes
* SPP_1831: ABC transporter, substrate-binding protein [K02012]
* SPP_1829: binding-protein-dependent transport systems inner membrane component [K02011]
* SPP_1830: spermidine/putrescine import ATP-binding protein PotA [K02010; EC 7.2.2.7]
* SPP_1405: spermidine/putrescine ABC transporter, spermidine/putrescine-binding protein [K11069]
* SPP_1406: ABC transporter membrane-spanning permease - spermidine/putrescine transport [K11070]
* SPP_1407: ABC transporter membrane-spanning permease - spermidine/putrescine transport [K11071]
* SPP_1408: spermidine/putrescine import ATP-binding protein PotA [K11072; EC 7.6.2.11]
* SPP_1861: ABC transporter membrane-spanning permease - choline transporter [K05845, K05846]
* SPP_1862: choline transport ATP-binding protein opuBA [K05847; EC 7.6.2.9]
* SPP_1603: multiple sugar-binding transport ATP-binding protein MsmK [K10112; EC 7.5.2.-]
* SPP_2162: maltose/maltodextrin-binding protein [K15770]
* SPP_2163: maltodextrin transport system permease protein MalC [K15771]
* SPP_2164: ABC transporter membrane-spanning permease - maltose/maltodextrin [K15772]
* SPP_1903: sugar ABC transporter, sugar-binding protein [K10117]
* SPP_1902: sugar ABC transporter, permease protein [K10118]
* SPP_1901: sugar ABC transporter, permease protein [K10119]
* SPP_0153: ABC transporter, substrate-binding protein [K17318]
* SPP_0151: ABC transporter membrane-spanning permease - sugar transport [K17319]
* SPP_0152: protein LplC [K17320]
* SPP_0851: lipoprotein [K07335]
* SPP_0853: ABC transporter membrane-spanning permease - ribose/galactose transport [K23535]
* SPP_0854: ABC transporter membrane-spanning permease - ribose/galactose transport [K23536]
* SPP_0852: ribose import ATP-binding protein RbsA [K23537]
* SPP_2139: ABC transporter substrate-binding protein - phosphate transport [K02040]
* SPP_1419: phosphate-binding protein PstS 1 (PBP 1) [K02040]
* pstC2 (SPP_2140): phosphate ABC transporter, permease protein PstC [K02037]
* pstC1 (SPP_1418): phosphate ABC transporter, permease protein PstC [K02037]
* pstA2 (SPP_2141): phosphate ABC transporter, permease protein PstA [K02038]
* pstA1 (SPP_1417): phosphate ABC transporter, permease protein PstA [K02038]
* pstB3 (SPP_2142): phosphate ABC transporter, ATP-binding protein [K02036; EC 7.3.2.1]
* pstB1 (SPP_1415): phosphate ABC transporter, ATP-binding protein [K02036; EC 7.3.2.1]
* pstB2 (SPP_1416): phosphate ABC transporter, ATP-binding protein [K02036; EC 7.3.2.1]
* SPP_1278: amino acid ABC transporter, amino acid-binding protein/permease protein [K10036, K10037]
* SPP_1279: glutamine transport ATP-binding protein GlnQ [K10038; EC 7.4.2.1]
* SPP_0624: ABC transporter substrate-binding protein - glutamine transport/Major cell binding factor [K10039]
* SPP_0623: ABC transporter membrane-spanning permease - glutamine transport [K10040]
* SPP_0622: ABC transporter membrane-spanning permease - glutamine transport [K10040]
* SPP_0625: glutamine transport ATP-binding protein GlnQ [K10041; EC 7.4.2.1]
* SPP_0217: ABC transporter substrate-binding protein - amino acid transport [K02424]
* SPP_1481: ABC transporter membrane-spanning permease - aspartate/glutamate transport [K10009]
* SPP_1480: L-cystine import ATP-binding protein TcyN [K10010; EC 7.4.2.1]
* SPP_1413: amino acid ABC transporter, amino acid-binding protein [K23059]
* SPP_0830: amino acid ABC transporter, permease protein [K17077]
* SPP_0831: glutamine transport ATP-binding protein GlnQ [K23060; EC 7.4.2.1]
* SPP_0484: amino acid ABC transporter, amino acid-binding protein/permease protein [K17073]
* gltL (SPP_0483): glutamate/aspartate ABC transporter, ATP-binding protein [K17076]
* SPP_0759: ABC transporter substrate-binding protein - branched chain amino acid transport [K01999]
* SPP_0761: high-affinity branched-chain amino acid transport system permeaseprotein LivH (LIV-I protein H) [K01997]
* SPP_0762: ABC transporter membrane-spanning permease - branched chain amino acid transport [K01998]
* SPP_0763: high-affinity branched-chain amino acid transport ATP-binding proteinlivG (LIV-I protein G) [K01995]
* SPP_0764: high-affinity branched-chain amino acid transport ATP-binding proteinlivF (LIV-I protein F) [K01996]
* SPP_0218: lipoprotein [K02073]
* SPP_0221: ABC transporter permease protein [K02072]
* SPP_0220: methionine import ATP-binding protein MetN [K02071]
* SPP_0405: oligopeptide binding protein [K15580]
* SPP_1550: oligopeptide binding lipoprotein [K15580]
* SPP_1896: AmiA protein [K15580]
* SPP_1895: oligopeptide transport system permease protein AmiC [K15581]
* SPP_1894: oligopeptide transport system permease protein AmiD [K15582]
* SPP_1893: oligopeptide transport ATP-binding protein OppD [K15583]
* SPP_1892: oligopeptide transport ATP-binding protein AmiF [K10823]
* SPP_1036: ABC transporter substrate-binding protein - iron transport [K25286]
* SPP_1037: iron-compound ABC transporter, permease protein [K23186]
* SPP_1038: ABC transporter membrane-spanning permease - iron transport [K23187]
* SPP_1039: ferric enterobactin transport ATP-binding protein FepC [K23188; EC 7.2.2.17, 7.2.2.-]
* SPP_1008: zinc-binding lipoprotein AdcA [K09815]
* SPP_2220: zinc-binding lipoprotein AdcA [K09815]
* SPP_2221: ABC transporter membrane-spanning permease - Zinc [K09816]
* SPP_2222: zinc transport system ATP-binding protein AdcC [K09817; EC 7.2.2.20]
* SPP_1669: manganese ABC transporter substrate-binding lipoprotein (Adhesin B) (Saliva-binding protein) [K19971]
* SPP_1668: manganese transport system membrane protein MntB [K19972]
* SPP_1667: manganese transport system ATP-binding protein MntA [K10830; EC 7.2.2.5]
* SPP_0792: biotin synthase [K03523]
* SPP_0510: cobalt transport family protein [K16785]
* SPP_2271: ABC transporter permease protein [K16785]
* SPP_0732: conserved hypothetical protein [K16785]
* SPP_1458: cobalt transport protein [K16785]
* SPP_2273: cobalt import ATP-binding protein CbiO 2 [K16786; EC 7.-.-.-]
* SPP_2272: cobalt import ATP-binding protein CbiO 1 [K16787; EC 7.-.-.-]
* SPP_1779: ABC-2 type transporter [K09694]
* SPP_1780: Nod factor export ATP-binding protein I (Nodulation ATP-binding protein I) [K09695]
* SPP_0919: ABC-type antimicrobial peptide transport system, permease component [K19084]
* SPP_0918: bacitracin export ATP-binding protein BceA [K19083]
* SPP_0768: cell division ABC transporter, permease protein FtsX [K09811]
* ftsE (SPP_0767): cell division ATP-binding protein FtsE [K09812]
* SPP_1455: ABC transporter, ATP-binding/permease protein [K14698; EC 7.-.-.-]
* SPP_1456: ABC transporter, ATP-binding protein [K14699; EC 7.-.-.-]
* SPP_1838: ABC transporter, ATP-binding protein [K18889]
* SPP_1837: ABC transporter, ATP-binding protein [K18890]
* SPP_2130: ABC transporter, ATP-binding/permease protein [K18891]
* SPP_2128: ABC transporter, ATP-binding/permease protein [K18892]
* SPP_1377: ABC transporter, ATP-binding/permease protein [K18887]
* SPP_1376: ABC transporter, ATP-binding/permease protein [K18888]
* SPP_0107: transport/processing ATP-binding protein ComA [K12292; EC 3.4.22.-]
* SPP_0552: transport/processing ATP-binding protein ComA [K20344]
